Pathway: Carbon metabolism - Sulfurospirillum sp. hDNRA2
KEGG pathway sulh01200
Organism: Sulfurospirillum sp. hDNRA2 (Prokaryotes > Bacteria > Campylobacterota > Sulfurospirillum)
The steps and any description are KEGG's general ones. This genome's genes are matched to them by orthology.
Only part of this genome's gene assignments is listed here.
Class: Pathway map

Reactions:
  Succinate <=> Succinyl-CoA. ATP + Succinate + CoA <=> ADP + Orthophosphate + Succinyl-CoA (R00405, EC 6.2.1.5). Catalysed by succinyl-CoA synthetase alpha subunit: sucD (NL930_05990).
  Phosphoenolpyruvate => Pyruvate. ATP + Pyruvate <=> ADP + Phosphoenolpyruvate (R00200, EC 2.7.1.40). Catalysed by pyruvate kinase: pyk (NL930_10430).
  Acetate => Acetyl-CoA. ATP + Acetate + CoA <=> AMP + Diphosphate + Acetyl-CoA (R00235, EC 6.2.1.1). Catalysed by acetyl-CoA synthetase: acs (NL930_04365).
  D-Ribose 5-phosphate <=> 5-Phospho-alpha-D-ribose 1-diphosphate. ATP + D-Ribose 5-phosphate <=> AMP + 5-Phospho-alpha-D-ribose 1-diphosphate (R01049, EC 2.7.6.1). Catalysed by ribose-phosphate pyrophosphokinase: NL930_11680.
  L-Serine => Ammonia + Pyruvate. L-Serine <=> Pyruvate + Ammonia (R00220, EC 4.3.1.19). Catalysed by threonine dehydratase: ilvA (NL930_06450).

Modules complete in this genome:
  PRPP biosynthesis, ribose-5P => PRPP (M00005)
